Lipopolysaccharide biosynthesis in Francisella tularensis subsp. holarctica
Subsystem of 119857.297 (emmamglass/PATHGENN), a genome-scale metabolic model of Francisella tularensis subsp. holarctica. It holds 14 reactions and 17 genes.
The model file names no subsystems; reactions are grouped by the subsystem or pathway that their identifiers have in BiGG, VMH, KEGG or MetaCyc, so a group may be only a fragment of its pathway.
The model names genes by KEGG entries, such as ftl:FTL_0068. These are probably homologs, not this organism's own genes.

1. sedoheptulose 7-phosphate isomerase (rxn13947_c), EC 5.3.1.28
   Sedoheptulose7-phosphate ⇌ D-Glycero-D-manno-heptose7-phosphate  (cytosol)
   Genes: ftl:FTL_0068

2. D-glycero-alpha-D-manno-heptose 7-phosphate aldose-ketose-isomerase (rxn16611_c), EC 5.3.1.28
   Sedoheptulose7-phosphate ⇌ (5R)-5-[(1R)-1-hydroxy-2-(phosphonatooxy)ethyl]-alpha-D-lyxopyranose  (cytosol)
   Genes: ftl:FTL_0068

3. Udp-2,3-Diacylglucosamine Pyrophosphatase (rxn20046_c), EC 3.6.1.54
   H2O + UDP-2,3-bis(3-hydroxytetradecanoyl)glucosamine → 2 H+ + UMP + Lipid X  (cytosol)
   Genes: ftw:FTW_1637

4. Udp-2,3-Bis(3-Hydroxytetradecanoyl)Glucosamine:2,3-Bis-(3-Hydroxytetradecanoyl)-Alpha-D-Glucosaminyl-1-Phosphate 2,3-Bis(3-Hydroxytetradecanoyl)-Glucosaminyltransferase (rxn03159_c), EC 2.4.1.182
   UDP-2,3-bis(3-hydroxytetradecanoyl)glucosamine + Lipid X ⇌ Lipid A disaccharide + UDP  (cytosol)
   Genes: bacc:BRDCF_p905 or ftu:FTT_1568c

5. Lipid-A 4'-Kinase (rxn27286_c), EC 2.7.1.130
   ATP + Lipid A disaccharide ⇌ ADP + H+ + Lipid IV(A)  (cytosol)
   Genes: ftl:FTL_1667 or nst:Nstercoris_02039

6. Cmp-3-Deoxy-D-Manno-Oct-2-Ulosonate:Lipid Iva 3-Deoxy-D-Manno-Oct-2-Ulosonate Transferase (rxn03182_c), EC 2.4.99.12
   CMP-KDO + Lipid IV(A) ⇌ KDO-lipid IV(A) + CMP + H+  (cytosol)
   Genes: ftl:FTL_0547

7. Cmp-3-Deoxy-D-Manno-Oct-2-Ulosonate:(Kdo)-Lipid Iva 3-Deoxy-D-Manno-Oct-2-Ulosonate Transferase (rxn03439_c), EC 2.4.99.13
   KDO-lipid IV(A) + CMP-KDO ⇌ kdo2-lipid iva + CMP + H+  (cytosol)
   Genes: ftl:FTL_0547

8. LAUROYLACYLTRAN-RXN (rxn20026_c), EC 2.3.1.-, 2.3.1.241
   Dodecanoyl-ACP + kdo2-lipid iva ⇌ Lauroyl-KDO2-lipid IV(A) + ACP  (cytosol)
   Genes: ftl:FTL_0179 or fth:FTH_0174

9. (3R)-3-Hydroxymyristoyl-[Acyl-Carrier Protein]:Udp-3-O-[(3R)-3-Hydroxymyristoyl]-Alpha-D-Glucosamine N-Acetyltransferase (rxn06723_c), EC 2.3.1.191
   UDP-2,3-bis(3-hydroxytetradecanoyl)glucosamine + ACP ⇌ UDP-3-O-(beta-hydroxymyristoyl)-D-glucosamine + HMA  (cytosol)
   Genes: ftl:FTL_0196 or ftu:FTT_1571c

10. LpxC deacetylase (rxn31098_c), EC 3.5.1.108
   UDP-3-O-(beta-hydroxymyristoyl)-N-acetylglucosamine + H2O ⇌ UDP-3-O-(beta-hydroxymyristoyl)-D-glucosamine + Acetate  (cytosol)
   Genes: ftq:RO31_0216

11. (R)-3-Hydroxytetradecanoly-[Acyl-Carrier-Protein]:Udp-N-Acetyl-Glucosamine 3-O-(3-Hydroxytetradecanoyl)Transferase (rxn06729_c), EC 2.3.1.129
   UDP-N-acetylglucosamine + H+ + HMA ⇌ UDP-3-O-(beta-hydroxymyristoyl)-N-acetylglucosamine + ACP  (cytosol)
   Genes: ftl:FTL_0539

12. 2-Dehydro-3-deoxy-D-octonate-8-phosphate (rxn32365_c), EC 2.5.1.55, 4.1.2.16
   H2O + Phosphoenolpyruvate + D-Arabinose5-phosphate → 3-Deoxy-D-manno-octulosonate8-phosphate + Phosphate  (cytosol)
   Genes: ftl:FTL_1535

13. 3-Deoxy-Manno-Octulosonate-8-Phosphatase (rxn32076_c), EC 3.1.3.45
   H2O + 3-Deoxy-D-manno-octulosonate8-phosphate → Phosphate + KDO  (cytosol)
   Genes: fth:FTH_1038

14. CTP:3-deoxy-D-manno-octulosonate cytidylyltransferase (rxn02405_c), EC 2.7.7.38
   KDO + CTP → CMP-KDO + PPi + H+  (cytosol)
   Genes: lyj:FKV23_08795 or ftw:FTW_0620